One subsystem of AGORA2 Streptococcus mutans TCI 123, a genome-scale metabolic model of Streptococcus mutans TCI 123, version 2.01: 4 reactions and 3 genes.

1. Chloramphenicol Microbiota nitroreduction
   Chloramphenicol + H+ + NADPH ⇌ H2O + NADP+ + Nitrosochloramphenicol  (cytosol)
   Genes: 1074119.3.1064.peg or 1074119.3.1355.peg

2. Clonazepam Microbiota nitroreduction
   Clonazepam + 3 H+ + 3 NADPH ⇌ 7-Aminoclonazepam + 2 H2O + 3 NADP+  (cytosol)
   Genes: 1074119.3.1064.peg or 1074119.3.1355.peg

3. Cytidine Deaminase (Gemcitabine)
   Gemcitabine + H2O + H+ → 2,2-Difluorodeoxyuridine + Ammonium  (cytosol)
   Genes: 1074119.3.964.peg

4. Nitrazepam Microbiota nitroreduction
   3 H+ + 3 NADPH + Nitrazepam, Benzalin, Neozepam ⇌ 7-Amino Nitrozepam + 2 H2O + 3 NADP+  (cytosol)
   Genes: 1074119.3.1064.peg or 1074119.3.1355.peg

Genes: 1074119.3.1064.peg, 1074119.3.1355.peg, 1074119.3.964.peg

Subsystem: Drug metabolism